Reactions with no subsystem in Pyrococcus kodakaraensis (strain ATCC BAA-918 / JCM 12380 / KOD1) (part 2 of 2)
Subsystem of Path2Models BMID000000140916, a genome-scale metabolic model of Pyrococcus kodakaraensis (strain ATCC BAA-918 / JCM 12380 / KOD1). It holds 272 reactions and 231 genes.

reaction | equation | compartment | EC | gene rule | PMID
MNXR2041_i | diphosphate(3-) + AMP + octanoyl-CoA(4-) <-> CoA + ATP + octanoate | intracellular | 6.2.1.2, 6.2.1.3 | MetaCyc_GH72_957_MONOMER or MetaCyc_GH72_2169_MONOMER | -
MNXR61858_i | diphosphate(3-) + AMP + a 2,3,4-saturated fatty acyl CoA <-> CoA + ATP + a 2,3,4-saturated fatty acid | intracellular | 6.2.1.3 | MetaCyc_GH72_957_MONOMER or MetaCyc_GH72_2169_MONOMER | -
MNXR24844_i | ATP + a tRNA precursor + 2 CTP(3-) <-> 3 diphosphate(3-) + a tRNA containing a 3' CCA end | intracellular | 2.7.7.72 | MetaCyc_GH72_1777_MONOMER | -
diphosphate phosphohydrolase | H(+) + 2 phosphate <-> diphosphate(3-) + H2O | intracellular | 3.6.1.1 | MetaCyc_GH72_1734_MONOMER | -
MNXR61937_i | diphosphate(3-) + AMP + deoxyribonucleotide <-> deoxyribonucleotide + ATP + (deoxynucleotides)(m) | intracellular | 6.5.1.1 | MetaCyc_GH72_2184_MONOMER | -
MNXR14612_i | diphosphate(3-) + RNA <-> RNA + ribonucleoside triphosphate | intracellular | 2.7.7.48, 2.7.7.6 | MetaCyc_GH72_543_MONOMER or MetaCyc_GH72_627_MONOMER or MetaCyc_GH72_914_MONOMER or MetaCyc_GH72_1182_MONOMER or MetaCyc_GH72_1733_MONOMER or MetaCyc_GH72_1094_MONOMER or MetaCyc_GH72_1095_MONOMER or MetaCyc_GH72_1096_MONOMER or MetaCyc_GH72_1097_MONOMER or MetaCyc_GH72_1527_MONOMER or MetaCyc_GH72_1529_MONOMER or MetaCyc_GH72_1534_MONOMER or MetaCyc_GH72_1732_MONOMER | -
ATP:nucleoside-diphosphate phosphotransferase | H(+) + ATP + ribonucleoside diphosphate <-> ribonucleoside triphosphate + ADP | intracellular | 2.7.4.6 | MetaCyc_GH72_1327_MONOMER | -
MNXR20777_i | diphosphate(3-) + Cyclic-Phosphate-Terminated-RNAs + AMP <-> 3-Prime-Phosphate-Terminated-RNAs + ATP | intracellular | 6.5.1.4 | MetaCyc_GH72_1647_MONOMER | -
MNXR20176_i | a biotinylated [BCCP monomer] + diphosphate(3-) + AMP <-> a [biotin-carboxyl-carrier protein monomer] + ATP + biotin | intracellular | 6.3.4.15 | MetaCyc_GH72_758_MONOMER or MetaCyc_GH72_1000_MONOMER | -
Biotin:apo-[propionyl-CoA:carbon-dioxide ligase (ADP-forming)] | diphosphate(3-) + AMP + [propionyl-CoA:carbon-dioxide ligase (ADP-forming)] <-> apo-[propionyl-CoA:carbon-dioxide ligase (ADP-forming)] + ATP + biotin | intracellular | 6.3.4.10 | MetaCyc_GH72_758_MONOMER | -
MNXR20058_i | diphosphate(3-) + AMP + [methylmalonyl-CoA:pyruvate carboxytransferase] <-> a apo-[methylmalonyl-CoA:pyruvate carboxytransferase] + ATP + biotin | intracellular | 6.3.4.9 | MetaCyc_GH72_758_MONOMER | -
2'-Deoxyribonucleoside diphosphate:oxidized-thioredoxin 2'-oxidoreductase | thioredoxin + ribonucleoside diphosphate <-> thioredoxin disulfide + H2O + 2'-deoxyribonucleoside diphosphate | intracellular | 1.17.4.1 | MetaCyc_GH72_1772_MONOMER | -
MNXR61742_i | protein polypeptide chain <-> a peptide | intracellular | 3.4.11.15, 3.4.11.20, 3.4.11.21, 3.4.11.3, 3.4.11.6, 3.4.18.1, 3.4.21.-, 3.4.21.1, 3.4.21.10, 3.4.21.100, 3.4.21.102, 3.4.21.103, 3.4.21.106, 3.4.21.107, 3.4.21.108, 3.4.21.109, 3.4.21.112, 3.4.21.117, 3.4.21.118, 3.4.21.12, 3.4.21.19, 3.4.21.2, 3.4.21.20, 3.4.21.25, 3.4.21.26, 3.4.21.3, 3.4.21.34, 3.4.21.35, 3.4.21.36, 3.4.21.37, 3.4.21.39, 3.4.21.4, 3.4.21.48, 3.4.21.49, 3.4.21.50, 3.4.21.53, 3.4.21.57, 3.4.21.59, 3.4.21.61, 3.4.21.62, 3.4.21.63, 3.4.21.64, 3.4.21.65, 3.4.21.66, 3.4.21.67, 3.4.21.70, 3.4.21.71, 3.4.21.76, 3.4.21.78, 3.4.21.79, 3.4.21.80, 3.4.21.81, 3.4.21.82, 3.4.21.90, 3.4.21.91, 3.4.21.92, 3.4.21.93, 3.4.21.94, 3.4.21.96, 3.4.21.97, 3.4.21.99, 3.4.22.1, 3.4.22.10, 3.4.22.15, 3.4.22.16, 3.4.22.2, 3.4.22.25, 3.4.22.27, 3.4.22.3, 3.4.22.30, 3.4.22.31, 3.4.22.32, 3.4.22.33, 3.4.22.34, 3.4.22.35, 3.4.22.37, 3.4.22.38, 3.4.22.39, 3.4.22.41, 3.4.22.42, 3.4.22.43, 3.4.22.44, 3.4.22.46, 3.4.22.47, 3.4.22.48, 3.4.22.50, 3.4.22.51, 3.4.22.52, 3.4.22.6, 3.4.22.67, 3.4.22.7, 3.4.22.8, 3.4.23.1, 3.4.23.12, 3.4.23.16, 3.4.23.18, 3.4.23.19, 3.4.23.2, 3.4.23.20, 3.4.23.21, 3.4.23.22, 3.4.23.23, 3.4.23.24, 3.4.23.25, 3.4.23.26, 3.4.23.28, 3.4.23.29, 3.4.23.3, 3.4.23.30, 3.4.23.31, 3.4.23.32, 3.4.23.34, 3.4.23.40, 3.4.23.41, 3.4.23.42, 3.4.23.44, 3.4.23.47, 3.4.23.49, 3.4.23.5, 3.4.24.1, 3.4.24.11, 3.4.24.12, 3.4.24.15, 3.4.24.17, 3.4.24.18, 3.4.24.20, 3.4.24.21, 3.4.24.22, 3.4.24.23, 3.4.24.24, 3.4.24.25, 3.4.24.26, 3.4.24.27, 3.4.24.28, 3.4.24.29, 3.4.24.30, 3.4.24.31, 3.4.24.33, 3.4.24.34, 3.4.24.35, 3.4.24.36, 3.4.24.37, 3.4.24.38, 3.4.24.39, 3.4.24.40, 3.4.24.41, 3.4.24.42, 3.4.24.43, 3.4.24.44, 3.4.24.45, 3.4.24.46, 3.4.24.47, 3.4.24.48, 3.4.24.49, 3.4.24.50, 3.4.24.51, 3.4.24.52, 3.4.24.53, 3.4.24.54, 3.4.24.6, 3.4.24.60, 3.4.24.61, 3.4.24.62, 3.4.24.63, 3.4.24.65, 3.4.24.66, 3.4.24.67, 3.4.24.69, 3.4.24.72, 3.4.24.73, 3.4.24.74, 3.4.24.78, 3.4.24.81, 3.4.24.83, 3.4.24.85, 3.4.25.1, 5.3.4.1 | MetaCyc_GH72_1179_MONOMER or MetaCyc_GH72_431_MONOMER or MetaCyc_GH72_2214_MONOMER or MetaCyc_GH72_1281_MONOMER or MetaCyc_GH72_1454_MONOMER or MetaCyc_GH72_2253_MONOMER or MetaCyc_GH72_1669_MONOMER | -
MNXR61745_i | H2O + a protein with N-terminal D-amino acid <-> a peptide + a D-amino acid | intracellular | 3.4.11.19 | MetaCyc_GH72_162_MONOMER or MetaCyc_GH72_1035_MONOMER | -
MNXR61786_i | H2O + a peptide with a leader sequence <-> a leader sequence + a peptide | intracellular | 3.4.21.89 | MetaCyc_GH72_54_MONOMER or MetaCyc_GH72_1737_MONOMER or MetaCyc_GH72_2079_MONOMER | -
MNXR61739_i | H2O + a peptide <-> an L-amino acid + a peptide | intracellular | 3.4.11.1, 3.4.11.14, 3.4.11.16, 3.4.11.9, 3.4.16.5, 3.4.17.1, 3.4.17.18, 3.4.17.19 | MetaCyc_GH72_980_MONOMER or MetaCyc_GH72_1480_MONOMER | -
MNXR61767_i | H2O + a 5-oxoprolyl-peptide <-> a peptide + 5-oxo-L-prolinate | intracellular | 3.4.19.3, 3.4.19.6 | MetaCyc_GH72_1872_MONOMER | -
MNXR3069_i | D-threo-isocitrate(3-) + NADP(+) <-> CO(2) + 2-oxoglutarate + NADPH | intracellular | 1.1.1.42 | MetaCyc_GH72_282_MONOMER | -
MNXR24112_i | H(+) + pyruvate + a [pyruvate dehydrogenase E2 protein] N6-lipoyl-L-lysine <-> CO(2) + a [pyruvate dehydrogenase E2 protein] N6-S-acetyldihydrolipoyl-L-lysine | intracellular | 1.2.4.1 | - | -
MNXR62612_i | Thiamine diphosphate + a [pyruvate dehydrogenase E2 protein] N6-S-acetyldihydrolipoyl-L-lysine <-> a [pyruvate dehydrogenase E2 protein] N6-lipoyl-L-lysine + 2-Hydroxyethyl-ThPP | intracellular | - | - | -
3-(indol-3-yl)pyruvate:ferredoxin oxidoreductase (decarboxylating,CoA-indole-acetylating) | CO(2) + reduced ferredoxin + indol-3-ylacetyl-CoA(4-) <-> CoA + oxidized ferredoxin + 3-(indol-3-yl)pyruvate | intracellular | 1.2.7.8 | MetaCyc_GH72_138_MONOMER or MetaCyc_GH72_1675_MONOMER or MetaCyc_GH72_137_MONOMER or MetaCyc_GH72_2293_MONOMER | -
Ferredoxin:NADP+ oxidoreductase | H(+) + 2 reduced ferredoxin + NADP(+) <-> 2 oxidized ferredoxin + NADPH | intracellular | 1.18.1.2 | MetaCyc_GH72_1346_MONOMER or MetaCyc_GH72_1717_MONOMER | -
MNXR22349_i | NADH(2-) + H2O <-> (6R)-6beta-hydroxy-1,4,5,6-tetrahydronicotinamide adenine dinucleotide | intracellular | - | - | -
MNXR22348_i | NADH(2-) + H2O <-> (6S)-6beta-hydroxy-1,4,5,6-tetrahydronicotinamide adenine dinucleotide | intracellular | - | - | -
MNXR61916_i | 2 H(+) + ferrocytochrome c3 <-> an oxidized cytochrome c3 + 2 H2 | intracellular | 1.12.2.1 | MetaCyc_GH72_2113_MONOMER | -
MNXR20792_i | (S)-4,5-dihydroxypentane-2,3-dione <-> (2S,4S)-2-methyl-2,4-dihydroxydihydrofuran-3-one | intracellular | - | - | -
MNXR20794_i | H2O + (2S,4S)-2-methyl-2,4-dihydroxydihydrofuran-3-one <-> (2S,4S)-2-methyl-2,3,3,4-tetrahydroxytetrahydrofuran | intracellular | - | - | -
MNXR62124_i | (S)-4,5-dihydroxypentane-2,3-dione <-> (2R,4S)-2-methyl-2,4-dihydroxydihydrofuran-3-one | intracellular | - | - | -
MNXR62125_i | H2O + (2R,4S)-2-methyl-2,4-dihydroxydihydrofuran-3-one <-> (2R,4S)-2-methyltetrahydrofuran-2,3,3,4-tetrol | intracellular | - | - | -
MNXR37313_i | beta-D-glucose 1-phosphate(2-) <-> alpha-D-glucose 1-phosphate(2-) | intracellular | - | - | -
MNXR61973_i | limit dextrin + alpha-D-glucose 1-phosphate(2-) <-> glycogen + phosphate | intracellular | 2.4.1.1 | MetaCyc_GH72_1427_MONOMER | -
MNXR37145_i | alpha-maltotetraose + alpha-D-glucose 1-phosphate(2-) <-> glycogen + phosphate | intracellular | 2.4.1.1 | MetaCyc_GH72_1427_MONOMER | -
MNXR63227_i | H2O + glycogen <-> linear maltodextrin | intracellular | 3.2.1.68 | - | -
MNXR61690_i | alpha,alpha-trehalose + linear maltodextrin <-> a maltooligosyl-trehalose | intracellular | 3.2.1.141 | MetaCyc_GH72_1461_MONOMER or MetaCyc_GH72_1867_MONOMER | -
MNXR61837_i | linear maltodextrin <-> a maltooligosyl-trehalose | intracellular | 5.4.99.15 | - | -
MNXR62565_i | starch + H2O <-> D-glucopyranose + linear maltodextrin + beta-maltose | intracellular | 3.2.1.- | MetaCyc_GH72_1461_MONOMER or MetaCyc_GH72_1867_MONOMER | -
MNXR62566_i | linear maltodextrin + alpha-D-glucose <-> linear maltodextrin + beta-maltose | intracellular | 2.4.1.25 | MetaCyc_GH72_1846_MONOMER | -
MNXR61910_i | H2O + cyclomaltodextrin <-> linear maltodextrin | intracellular | 3.2.1.54 | MetaCyc_GH72_1806_MONOMER | -
MNXR62564_i | H2O + linear maltodextrin <-> beta-maltose + alpha-D-glucose | intracellular | 3.2.1.- | MetaCyc_GH72_1806_MONOMER | -
MNXR39733_i | beta-D-glucose + alpha-maltoheptaose <-> alpha-maltohexaose + beta-maltose | intracellular | - | MetaCyc_GH72_1846_MONOMER | -
MNXR39730_i | beta-D-glucose + alpha-maltotetraose <-> alpha-maltotriose + beta-maltose | intracellular | 2.4.1.25 | MetaCyc_GH72_1846_MONOMER | -
MNXR39720_i | H2O + alpha-maltotriose <-> beta-maltose + alpha-D-glucose | intracellular | 3.2.1.20 | MetaCyc_GH72_1459_MONOMER | -
MNXR61672_i | starch + H2O <-> glucose + beta-maltose | intracellular | 3.2.1.1 | MetaCyc_GH72_1461_MONOMER or MetaCyc_GH72_1867_MONOMER or MetaCyc_GH72_1921_MONOMER | -
MNXR61550_i | cyclomaltodextrin <-> alpha-D-glucose | intracellular | 2.4.1.19 | MetaCyc_GH72_2218_MONOMER | -
MNXR22483_i | a long-linear glucan + alpha-D-glucose <-> a short glucan | intracellular | 2.4.1.25 | MetaCyc_GH72_1846_MONOMER | -
MNXR22480_i | H2O + a long-linear glucan <-> a short glucan | intracellular | 3.2.1.1 | MetaCyc_GH72_1461_MONOMER or MetaCyc_GH72_1867_MONOMER or MetaCyc_GH72_1921_MONOMER | -
MNXR61972_i | ADP + alpha-D-glucose <-> ADP-D-glucose + alpha-D-glucose | intracellular | 2.4.1.21 | MetaCyc_GH72_1804_MONOMER | -
MNXR14493_i | H2O + alpha-maltose <-> 2 alpha-D-glucose | intracellular | 3.2.1.107, 3.2.1.20, 3.2.1.22, 3.2.1.48, 3.2.1.84 | MetaCyc_GH72_1459_MONOMER | -
MNXR62020_i | H2O + alpha-D-glucose <-> alpha-D-glucose + alpha-D-glucose | intracellular | 3.2.1.20 | MetaCyc_GH72_1459_MONOMER | -
MNXR61869_i | H2O + alpha-D-glucose <-> alpha-maltopentaose + alpha-D-glucose | intracellular | 3.2.1.1 | MetaCyc_GH72_1461_MONOMER or MetaCyc_GH72_1867_MONOMER or MetaCyc_GH72_1921_MONOMER | -
MNXR61734_i | H2O + alpha-D-glucose <-> alpha-maltohexaose + alpha-D-glucose | intracellular | 3.2.1.1, 3.2.1.98 | MetaCyc_GH72_1461_MONOMER or MetaCyc_GH72_1867_MONOMER or MetaCyc_GH72_1921_MONOMER | -
MNXR63885_i | phosphate + alpha-D-glucose <-> alpha-D-glucose 1-phosphate(2-) + alpha-D-glucose | intracellular | 2.4.1.1 | MetaCyc_GH72_1427_MONOMER | -
MNXR37560_i | a linear malto-oligosaccharide + phosphate <-> a linear malto-oligosaccharide + alpha-D-glucose 1-phosphate(2-) | intracellular | 2.4.1.1 | MetaCyc_GH72_1427_MONOMER | -
MNXR37839_i | alpha-D-glucose 1-phosphate(2-) <-> a debranched limit dextrin + phosphate | intracellular | 2.4.1.1 | MetaCyc_GH72_1427_MONOMER | -
MNXR63884_i | H2O + limit dextrin <-> alpha-maltotetraose + a debranched limit dextrin | intracellular | 3.2.1.33 | MetaCyc_GH72_990_MONOMER | -
MNXR39737_i | alpha-maltotriose + alpha-D-glucose 1-phosphate(2-) <-> alpha-maltotetraose + phosphate | intracellular | 2.4.1.1 | MetaCyc_GH72_1427_MONOMER | -
MNXR37629_i | a long-linear glucan + phosphate <-> a long-linear glucan + alpha-D-glucose 1-phosphate(2-) | intracellular | 2.4.1.1 | MetaCyc_GH72_1427_MONOMER | -
MNXR22479_i | a large-branched glucan + H2O <-> a long-linear glucan | intracellular | 3.2.1.41 | MetaCyc_GH72_990_MONOMER | -
1,4-alpha-D-Glucan:orthophosphate alpha-D-glucosyltransferase | linear maltodextrin + phosphate <-> linear maltodextrin + alpha-D-glucose 1-phosphate(2-) | intracellular | 2.4.1.1 | MetaCyc_GH72_1427_MONOMER | -
MNXR59098_i | H2O + pullulans <-> alpha-maltotriose | intracellular | 3.2.1.135, 3.2.1.41, 3.2.1.54 | MetaCyc_GH72_990_MONOMER | -
MNXR62592_i | alpha-maltotriose + glucan <-> D-glucopyranose + glucan | intracellular | 2.4.1.25 | MetaCyc_GH72_1846_MONOMER | -
MNXR24255_i | beta-D-ribose <-> aldehydo-D-ribose | intracellular | - | - | -
MNXR5507_i | H2O + cytidine <-> aldehydo-D-ribose + cytosine | intracellular | 3.2.2.- | - | -
MNXR20028_i | a 3'-terminal unsaturated sugar + a 5'-phosphopolynucleotide <-> a DNA containing abasic site | intracellular | 4.2.99.18 | MetaCyc_GH72_1156_MONOMER | -
MNXR61737_i | a DNA containing pyrimidine dimer + H2O <-> a DNA containing abasic site | intracellular | 3.2.2.17 | MetaCyc_GH72_919_MONOMER | -
MNXR63330_i | H(+) + UDP + beta-L-arabinose 1-phosphate(2-) <-> UDP-L-arabinose(2-) + phosphate | intracellular | 2.7.7.37 | MetaCyc_GH72_221_MONOMER or MetaCyc_GH72_968_MONOMER | -
MNXR57105_i | H(+) + alpha-D-hexose 1-phosphate(2-) + ribonucleoside diphosphate <-> a nucleotide diphosphate-aldose + phosphate | intracellular | 2.7.7.37 | MetaCyc_GH72_221_MONOMER or MetaCyc_GH72_968_MONOMER | -
MNXR61653_i | H2O + a tRNA precursor <-> mature tRNA + a single-stranded oligoribonucleotide | intracellular | 3.1.26.11 | MetaCyc_GH72_1127_MONOMER | -
MNXR9190_i | a tRNA pseudouridine55 <-> a tRNA uridine55 | intracellular | 5.4.99.25 | MetaCyc_GH72_916_MONOMER | -
MNXR63637_i | H(+) + an aminated amine donor + vanillin <-> vanillylamine + a deaminated amine donor | intracellular | 2.6.1.- | MetaCyc_GH72_877_MONOMER | -
MNXR11325_i | H(+) + GMP(3-) + adenosylcobalamin 5'-phosphate <-> adenosylcobinamide-GDP + alpha-ribazole 5'-phosphate(2-) | intracellular | 2.7.8.26 | MetaCyc_GH72_870_MONOMER | -
MNXR61838_i | ATP + double-stranded DNA <-> a negatively supercoiled DNA + ADP + phosphate | intracellular | 5.99.1.3 | MetaCyc_GH72_478_MONOMER or MetaCyc_GH72_811_MONOMER or MetaCyc_GH72_812_MONOMER | -
MNXR20040_i | a negatively supercoiled DNA <-> a relaxed DNA | intracellular | 5.99.1.2 | MetaCyc_GH72_1104_MONOMER | -
MNXR30633_i | H2O + adenosylcobinamide <-> 1-amino-propan-2-ol + adenosylcobyrate | intracellular | 3.5.1.90 | MetaCyc_GH72_859_MONOMER | -
reduced-riboflavin:NADP+ oxidoreductase | 2 H(+) + riboflavin + NADPH <-> H(+) + reduced riboflavin + NADP(+) | intracellular | 1.5.1.30, 1.5.1.41 | MetaCyc_GH72_286_MONOMER or MetaCyc_GH72_377_MONOMER or MetaCyc_GH72_852_MONOMER or MetaCyc_GH72_853_MONOMER | -
MNXR63284_i | H(+) + NADPH + acetoacetyl-CoA <-> (R)-3-hydroxybutanoyl-CoA(4-) + NADP(+) | intracellular | 1.1.1.36 | - | -
MNXR5632_i | H(+) + oxalatosuccinate(3-) + NADPH <-> D-threo-isocitrate(3-) + NADP(+) | intracellular | 1.1.1.-, 1.1.1.42 | - | -
MNXR444_i | H2O + cis-aconitate(3-) <-> D-threo-isocitrate(3-) | intracellular | 4.2.1.3 | - | -
MNXR55299_i | H(+) + NADPH + 2,5-diamino-4-hydroxy-6-(5-phosphonatoribosylamino)pyrimidine(3-) <-> NADP(+) + 2,5-diamino-6-(5-phospho-D-ribitylamino)pyrimidin-4(3H)-one | intracellular | 1.1.1.302 | MetaCyc_GH72_432_MONOMER | -
MNXR20356_i | H(+) + an oxidized flavodoxin + NADPH <-> a reduced flavodoxin + NADP(+) | intracellular | 1.18.1.2 | MetaCyc_GH72_1346_MONOMER or MetaCyc_GH72_1717_MONOMER | -
MNXR24365_i | H2O + dATP + an oxidized flavodoxin <-> ATP + a reduced flavodoxin | intracellular | - | - | -
MNXR24364_i | H2O + an oxidized flavodoxin + dUTP(3-) <-> UTP (3-) + a reduced flavodoxin | intracellular | - | - | -
MNXR24363_i | H2O + dCTP(3-) + an oxidized flavodoxin <-> a reduced flavodoxin + CTP(3-) | intracellular | - | - | -
MNXR24194_i | a DNA segment <-> a DNA segment in reverse orientation | intracellular | 5.99.1.- | MetaCyc_GH72_70_MONOMER or MetaCyc_GH72_105_MONOMER or MetaCyc_GH72_466_MONOMER or MetaCyc_GH72_789_MONOMER | -
MNXR21947_i | 7-cyano-7-deazaguanine + guanine at position 15 of an archaeal tRNA <-> preQ0 at position 15 of an archaeal tRNA + guanine | intracellular | 2.4.2.- | MetaCyc_GH72_772_MONOMER | -
MNXR61872_i | H2O + an N-acylated aliphatic-L-amino acid <-> fatty acid anion + an aliphatic L-amino acid | intracellular | 3.5.1.14 | MetaCyc_GH72_502_MONOMER | -
Acyl phosphate phosphohydrolase | H(+) + fatty acid anion + phosphate <-> acyl monophosphate + H2O | intracellular | 3.6.1.7 | MetaCyc_GH72_2073_MONOMER | -
MNXR22554_i | H(+) + urea + L-canaline <-> L-canavanine + H2O | intracellular | 3.5.3.1 | MetaCyc_GH72_242_MONOMER or MetaCyc_GH72_482_MONOMER | -
MNXR62032_i | (S)-methylmalonyl-CoA <-> (R)-methylmalonyl-CoA | intracellular | 5.1.99.1 | MetaCyc_GH72_336_MONOMER | -
MNXR19648_i | an AP(apurinic or apyrimidinic) site created by glycosylic bond cleavage <-> AP site removed from DNA | intracellular | 3.1.21.2 | MetaCyc_GH72_172_MONOMER | -
ATP:3'-dephospho-CoA 5-triphosphoribosyltransferase | adenine + 2'-(5''-triphosphoribosyl)-3'-dephospho-CoA <-> ATP + 3'-dephospho-CoA(2-) | intracellular | 2.7.8.25 | MetaCyc_GH72_155_MONOMER | -
sarcosine:oxygen oxidoreductase (deaminating) | H2O + sarcosine + dioxygen <-> hydrogen peroxide + methylammonium + glyoxylate | intracellular | 1.4.3.19 | MetaCyc_GH72_118_MONOMER or MetaCyc_GH72_119_MONOMER | -
MNXR61799_i | a prolipoprotein + H2O <-> a cleaved lipoprotein signal peptide + lipoprotein | intracellular | 3.4.23.36 | MetaCyc_GH72_54_MONOMER | -
MNXR56429_i | H(+) + serine zwitterion + phosphate <-> H(+) + O-phosphonatooxyserine(2-) + H2O | intracellular | 3.1.3.3 | MetaCyc_GH72_53_MONOMER | -
MNXR21891_i | H2O + ADP ribose 1'',2''-cyclic phosphate <-> H(+) + ADP-D-ribose 1''-phosphate(4-) | intracellular | 3.1.4.- | - | -
MNXR9408_i | H2O + ADP-D-ribose 1''-phosphate(4-) <-> ADP-D-ribose + phosphate | intracellular | 3.1.3.84 | - | -
MNXR9339_i | H2O + adenosylcobalamin 5'-phosphate <-> adenosylcobalamin + phosphate | intracellular | 3.1.3.73 | MetaCyc_GH72_871_MONOMER | -
MNXR62101_i | 3 H(+) + flavin mononucleotide + 2 cob(I)yrinate a,c-diamide <-> FMNH2 + 2 cob(II)yrinic acid a,c diamide(4-) | intracellular | 1.16.8.1 | - | -
MNXR19592_i | an N-acetylglucosaminyl-diphosphodolichol + UMP(2-) <-> a dolichyl phosphate + UDP-N-acetyl-alpha-D-glucosamine(2-) | intracellular | 2.7.8.15 | MetaCyc_GH72_2303_MONOMER | -
MNXR62562_i | cyclomaltodextrin <-> starch | intracellular | 2.4.1.19 | MetaCyc_GH72_2218_MONOMER | -
MNXR22478_i | starch + H2O <-> a large-branched glucan | intracellular | 3.2.1.1 | MetaCyc_GH72_1461_MONOMER or MetaCyc_GH72_1867_MONOMER or MetaCyc_GH72_1921_MONOMER | -
MNXR24137_i | uracil + an AP(apurinic or apyrimidinic) site created by glycosylic bond cleavage <-> a DNA with uracil | intracellular | 3.2.2.27 | MetaCyc_GH72_2187_MONOMER | -
MNXR2316_i | (6R)-5,10-methenyltetrahydrofolate + ADP + phosphate <-> (6S)-5-formyltetrahydrofolate(2-) + ATP | intracellular | 6.3.3.2 | - | -
Itaconate:CoA ligase (GDP-forming) | H(+) + CoA + itaconate(2-) + GTP <-> itaconyl-CoA(5-) + GDP(2-) + phosphate | intracellular | 6.2.1.4 | MetaCyc_GH72_1917_MONOMER | -
MNXR64188_i | H(+) + CoA + succinate(2-) + GTP <-> GDP(2-) + phosphate + succinyl-CoA | intracellular | 6.2.1.4 | MetaCyc_GH72_1917_MONOMER | -
MNXR64187_i | ADP + phosphate + succinyl-CoA <-> CoA + succinate(2-) + ATP | intracellular | 6.2.1.5 | MetaCyc_GH72_1917_MONOMER | -
MNXR49336_i | peptidylproline (ω = 180) <-> peptidylproline (ω = 0) | intracellular | 5.2.1.8 | MetaCyc_GH72_1887_MONOMER | -
MNXR24206_i | an insertion sequence element IS30 <-> an insertion sequence IS30 with integrated transposon | intracellular | 2.7.7.- | MetaCyc_GH72_300_MONOMER or MetaCyc_GH72_505_MONOMER or MetaCyc_GH72_665_MONOMER or MetaCyc_GH72_863_MONOMER or MetaCyc_GH72_944_MONOMER or MetaCyc_GH72_1879_MONOMER | -
MNXR63669_i | limit dextrin <-> a limit dextrin with short branches | intracellular | 2.4.1.25 | MetaCyc_GH72_1846_MONOMER | -
MNXR63873_i | single-stranded DNA <-> a short RNA Segment | intracellular | 2.7.7.- | MetaCyc_GH72_1431_MONOMER or MetaCyc_GH72_1826_MONOMER or MetaCyc_GH72_1827_MONOMER | -
MNXR61689_i | H2O + chitin <-> chitodextrin | intracellular | 3.2.1.14 | MetaCyc_GH72_1801_MONOMER | -
MNXR62644_i | H2O + chitodextrin <-> beta-D-GlcpNAc-(1->4)-beta-D-GlcpNAc-(1->4)-beta-D-GlcpNAc | intracellular | 3.2.1.14 | MetaCyc_GH72_1801_MONOMER | -
MNXR62643_i | H2O + chitodextrin <-> N,N'-diacetylchitobiose | intracellular | 3.2.1.14 | MetaCyc_GH72_1801_MONOMER | -
MNXR37580_i | H2O + chitin <-> N,N'-diacetylchitobiose | intracellular | 3.2.1.- | MetaCyc_GH72_1801_MONOMER | -
MNXR61892_i | H2O + alpha-lactose <-> beta-D-glucose + beta-D-galactose | intracellular | 3.2.1.108, 3.2.1.23 | MetaCyc_GH72_1797_MONOMER | -
3-Ketolactose galactohydrolase | H2O + 3'-ketolactose <-> beta-D-glucose + 3-keto-beta-D-galactose | intracellular | 3.2.1.23 | MetaCyc_GH72_1797_MONOMER | -
MNXR22116_i | H2O + XXLG xyloglucan oligosaccharide <-> beta-D-galactose + XXXG xyloglucan oligosaccharide | intracellular | 3.2.1.23 | MetaCyc_GH72_1797_MONOMER | -
MNXR22117_i | H2O + XLXG xyloglucan oligosaccharide <-> beta-D-galactose + XXXG xyloglucan oligosaccharide | intracellular | 3.2.1.23 | MetaCyc_GH72_1797_MONOMER | -
MNXR22118_i | 2 H2O + XLLG xyloglucan oligosaccharide <-> 2 beta-D-galactose + XXXG xyloglucan oligosaccharide | intracellular | 3.2.1.23 | MetaCyc_GH72_1797_MONOMER | -
MNXR61701_i | H2O + a beta-D-galactoside <-> beta-D-galactose + a non galactosylated galactose acceptor | intracellular | 3.2.1.23 | MetaCyc_GH72_1797_MONOMER | -
MNXR48354_i | a tRNA pseudouridine38-40 <-> a tRNA uridine38-40 | intracellular | 5.4.99.12 | MetaCyc_GH72_940_MONOMER or MetaCyc_GH72_2354_MONOMER | -
MNXR61873_i | H2O + N-substituted aminoacyl-tRNA <-> an N-substituted amino acid + polynucleotide | intracellular | 3.1.1.29 | MetaCyc_GH72_2352_MONOMER | -
MNXR62606_i | H2O + Asn-tRNA(Asn) <-> 2 H(+) + L-asparagine zwitterion + tRNA(Asn) | intracellular | 3.1.1.29 | MetaCyc_GH72_2352_MONOMER | -
MNXR63914_i | alpha-lactose <-> beta-(1->6)-galactobiose | intracellular | 3.2.1.- | MetaCyc_GH72_1797_MONOMER | -
MNXR62102_i | ATP + cob(I)yrinate a,c-diamide <-> adenosylcob(III)yrinate a,c-diamide + triphosphate(4-) | intracellular | 2.5.1.17 | MetaCyc_GH72_2173_MONOMER | -
MNXR20373_i | H(+) + alpha-D-galactose 1-phosphate(2-) + ADP <-> ATP + alpha-D-galactose | intracellular | 2.7.1.6 | MetaCyc_GH72_1868_MONOMER | -
MNXR24308_i | a tRNA precursor with a 5' extension <-> a single-stranded RNA + an uncharged tRNA | intracellular | 3.1.26.5 | MetaCyc_GH72_31_MONOMER or MetaCyc_GH72_1475_MONOMER or MetaCyc_GH72_1565_MONOMER or MetaCyc_GH72_1803_MONOMER | -
MNXR19665_i | a tRNA precursor with a 5' extension and a short 3' extension <-> a single-stranded RNA + a tRNA precursor with a short 3' extension | intracellular | 3.1.26.5 | MetaCyc_GH72_31_MONOMER or MetaCyc_GH72_1475_MONOMER or MetaCyc_GH72_1565_MONOMER or MetaCyc_GH72_1803_MONOMER | -
rubredoxin:superoxide oxidoreductase | 2 H(+) + superoxide + a reduced rubredoxin <-> hydrogen peroxide + an oxidized rubredoxin | intracellular | 1.15.1.2 | MetaCyc_GH72_535_MONOMER | -
MNXR20666_i | H2O + a protein-L-tyrosine phosphate <-> a [protein]-L-tyrosine + phosphate | intracellular | 3.1.3.48 | MetaCyc_GH72_243_MONOMER | -
MNXR20180_i | crotonoyl-CoA(4-) + a reduced electron-transfer flavoprotein <-> an oxidized electron-transfer flavoprotein + butanoyl-CoA | intracellular | 1.3.8.1 | - | -
ATP:protein phosphotransferase | ATP + protein polypeptide chain <-> a phosphoprotein + ADP | intracellular | 2.7.1.13, 2.7.11.1, 2.7.11.10, 2.7.11.11, 2.7.11.12, 2.7.11.13, 2.7.11.17, 2.7.11.21, 2.7.11.22, 2.7.11.24, 2.7.11.25, 2.7.11.30, 2.7.11.8, 2.7.11.9, 2.7.12.1, 2.7.12.2 | MetaCyc_GH72_690_MONOMER or MetaCyc_GH72_2299_MONOMER | -
3-isopropylmalate dehydratase | (2S)-2-isopropylmalate(2-) <-> (2R,3S)-3-isopropylmalate(2-) | intracellular | 4.2.1.33 | MetaCyc_GH72_283_MONOMER or MetaCyc_GH72_284_MONOMER | -
BIOMASS_REACTION | glycine + L-tyrosine zwitterion + L-aspartate(1-) + L-lysinium(1+) + L-threonine zwitterion + L-isoleucine zwitterion + L-leucine zwitterion + L-valine zwitterion + L-argininium(1+) + L-asparagine zwitterion + glutamate(1-) + L-glutamine zwitterion + L-proline + L-histidine zwitterion + L-alanine zwitterion + L-serine + L-cysteine zwitterion + L-methionine zwitterion + L-phenylalanine + L-tryptophan zwitterion + AMP + GMP(3-) + CMP + UMP(2-) + dAMP + dGMP(2-) + dCMP(2-) + dTMP + glycogen + ATP -> ADP + phosphate + biomass | biomass | - | - | -
MNXR19827_i | polypeptide <-> 2 polypeptide | intracellular | 3.4.11.-, 3.4.11.2, 3.4.21.- | MetaCyc_GH72_2214_MONOMER | -
MNXR15570_i | 2-oxohept-3-enedioate <-> 2-oxohept-3-enedioate | intracellular | 5.3.3.- | MetaCyc_GH72_1909_MONOMER | -
MNXR63367_i | a glucosylated glycogenin + UDP <-> a glucosylated glycogenin + UDP-D-glucose(2-) | intracellular | 2.4.1.11 | MetaCyc_GH72_1804_MONOMER | -
MNXR24798_i | a prenyl-P-P-GlcNAc-ManNAc-P-Gro-(P-Gro)n + CDP-glycerol(2-) <-> a prenyl-P-P-GlcNAc-ManNAc-P-Gro-(P-Gro)n + CMP | intracellular | 2.7.8.12 | MetaCyc_GH72_1751_MONOMER | -
MNXR63987_i | H2O + dADP + an oxidized NrdH glutaredoxin-like protein <-> ADP + a reduced NrdH glutaredoxin-like protein | intracellular | 1.17.4.- | - | -
MNXR63986_i | UDP + a reduced NrdH glutaredoxin-like protein <-> H2O + dUDP + an oxidized NrdH glutaredoxin-like protein | intracellular | 1.17.4.- | - | -
MNXR62119_i | CDP + an oxidized NrdH glutaredoxin-like protein <-> H2O + dCDP + a reduced NrdH glutaredoxin-like protein | intracellular | 1.17.4.- | - | -